Citric Acid Cycle in an organism or community that the file does not name
Subsystem of MegaModel for ASV00012 from 11 GCFs (ModelSEED/ProjectNotebooks), a genome-scale metabolic model of an organism or community that the file does not name. It holds 5 reactions and 4 genes.
The model file names no subsystems; reactions are grouped by the subsystem or pathway that their identifiers have in BiGG, VMH, KEGG or MetaCyc, so a group may be only a fragment of its pathway.

1. aconitase (half-reaction A, Citrate hydro-lyase) (ACONTa), EC 4.2.1.3
   Citrate <=> cis-Aconitate + H2O  (cytosol)
   Genes: LLMG_RS03320 and unknown gene

2. aconitase (half-reaction B, Isocitrate hydro-lyase) (ACONTb), EC 4.2.1.3
   cis-Aconitate + H2O <=> Isocitrate  (cytosol)
   Genes: LLMG_RS03320 and unknown gene

3. Isocitrate Dehydrogenase (NADP) (ICDHy), EC 1.1.1.42
   Isocitrate + NADP+ => 2-Oxoglutarate + CO2 + NADPH  (cytosol)
   Genes: 416870.9.652_7.peg

4. Oxaloacetate synthase, reversible (OAASr), EC 2.3.3.1, 2.3.3.3, 4.1.3.7
   Citrate + CoA + H+ <=> Acetyl-CoA + H2O + Oxaloacetate  (cytosol)
   Genes: 416870.9.650.peg

5. succinate dehydrogenase (SUCD1), EC 1.3.5.2
   FAD + Succinate <=> FADH2 + Fumarate  (cytosol)
   Genes: LLMG_RS07275